One subsystem of AGORA2 Enterococcus faecium E1552, a genome-scale metabolic model of Enterococcus faecium E1552, version 2.01: 7 reactions and 6 genes.

reaction | equation | compartment | EC | gene rule | PMID
DCMP Deaminase | dCMP + H2O + H+ ⇌ dUMP + Ammonium | cytosol | 3.5.4.12 | OI3_RS10495 | -
Deoxycytidine Deaminase | Deoxycytidine + H2O + H+ → Deoxyuridine + Ammonium | cytosol | 3.5.4.5 | OI3_RS13340 | -
NAD dependent dihydoorotic acid dehydrogenase | (S)-dihydroorotate + NAD+ → H+ + NADH + Orotate | cytosol | - | 1138895.3.913_11.peg or 1138895.3.914_10.peg | -
DUTP Diphosphatase | dUTP + H2O → dUMP + H+ + Diphosphate | cytosol | 3.6.1.-, 3.6.1.23, 3.6.1.9 | OI3_RS13990 | -
Cytidine Deaminase | Cytidine + H2O + H+ → Ammonium + Uridine | cytosol | 3.5.4.5 | OI3_RS13340 | -
Pyrimidine-Nucleoside Phosphorylase (Uracil) | phosphate + Uridine ⇌ alpha-D-Ribose 1-phosphate + uracil | cytosol | 2.4.2.2, 2.4.2.3 | OI3_RS13350 | -
pyrimidine nucleoside phosphorylase cytosine | cytosine + alpha-D-Ribose 1-phosphate ⇌ Cytidine + phosphate | cytosol | 2.4.2.2 | OI3_RS13350 | -

Genes: OI3_RS13340, OI3_RS10495, 1138895.3.913_11.peg, 1138895.3.914_10.peg, OI3_RS13990, OI3_RS13350

Subsystem: Pyrimidine catabolism